A KEGG organism pathway
Organism: Thermomonas sp. XSG (Prokaryotes > Bacteria > other Gammaproteobacteria > Thermomonas)
Projected from a reference pathway through KEGG orthologs, so not all of it need apply to this organism.
Only part of this genome's gene assignments is listed here.

Genes:
* xth (ICG51_001161): exodeoxyribonuclease III [K01142; EC 3.1.11.2]
* xth (ICG51_001277): exodeoxyribonuclease III [K01142; EC 3.1.11.2]
* ligA (ICG51_000347): DNA ligase (NAD+) [K01972; EC 6.5.1.2]
* polA (ICG51_001260): DNA polymerase I [K02335; EC 2.7.7.7]
* mutY (ICG51_000550): A/G-specific adenine glycosylase [K03575; EC 3.2.2.31]
* ung (ICG51_001620): uracil-DNA glycosylase [K03648; EC 3.2.2.27]
* recJ (ICG51_000179): single-stranded-DNA-specific exonuclease [K07462; EC 3.1.-.-]
* mutM (ICG51_001542): formamidopyrimidine-DNA glycosylase [K10563; EC 3.2.2.23, 4.2.99.18]
* nth (ICG51_002410): endonuclease III [K10773; EC 3.2.2.-, 4.2.99.18]

Name of this pathway: Base excision repair - Thermomonas sp. XSG
KEGG pathway thex03410
Class: Genetic Information Processing > Replication and repair

Base excision repair (BER) is the predominant DNA damage repair pathway for the processing of small base lesions, derived from oxidation and alkylation damages. BER is normally defined as DNA repair initiated by lesion-specific DNA glycosylases and completed by either of the two sub-pathways: short-patch BER where only one nucleotide is replaced and long-patch BER where 2-13 nucleotides are replaced. Each sub-pathway of BER relies on the formation of protein complexes that assemble at the site of the DNA lesion and facilitate repair in a coordinated fashion. This process of complex formation appears to provide an increase in specificity and efficiency to the BER pathway, thereby facilitating the maintenance of genome integrity by preventing the accumulation of highly toxic repair intermediates.
